One subsystem of SRR9221909.asm1 (Gibbons-Lab/2021_microbiome_course_data), a genome-scale metabolic model of an organism or community that the file does not name: 5 reactions and 4 genes.
The model file names no subsystems; reactions are grouped by the subsystem or pathway that their identifiers have in BiGG, VMH, KEGG or MetaCyc, so a group may be only a fragment of its pathway.

1. Geranylgeranyltranstransferase, EC 2.5.1.81
   Geranylgeranyl diphosphate + Isopentenyl diphosphate -> All trans Pentaprenyl diphosphate + Diphosphate  (cytosol)
   Genes: k79_101_36 or k79_114_77 or k79_12_33

2. Trans pentaprenyltranstransferase, EC 2.5.1.-
   Isopentenyl diphosphate + All trans Pentaprenyl diphosphate -> All trans Hexaprenyl diphosphate + Diphosphate  (cytosol)
   Genes: k79_101_36 or k79_114_77

3. Hydroxymethylglutaryl-CoA lyase, EC 4.1.3.4
   Hydroxymethylglutaryl CoA -> Acetoacetate + Acetyl-CoA  (cytosol)

4. MECDPDH4E
   2-C-methyl-D-erythritol 2,4-cyclodiphosphate + Reduced ferredoxin + H+ <-> Oxidized ferredoxin + 1-hydroxy-2-methyl-2-(E)-butenyl 4-diphosphate + H2O  (cytosol)
   Genes: k79_31_43

5. 2C-methyl-D-erythritol 2,4 cyclodiphosphate dehydratase
   2-C-methyl-D-erythritol 2,4-cyclodiphosphate + NADPH -> 1-hydroxy-2-methyl-2-(E)-butenyl 4-diphosphate + H2O + NADP+  (cytosol)
   Genes: k79_31_43

Genes: k79_101_36, k79_114_77, k79_12_33, k79_31_43

Subsystem: Terpenoid backbone biosynthesis